filtered-Reactions.tbl (DriesClose/Validation-PaRMMoSaHN): TCA cycle VIII (Chlamydia)
Organism: an organism or community that the file does not name
8 reactions and 5 genes.

- 2-Oxoglutarate + L-Aspartate ⇌ L-Glutamate + Oxaloacetate in the cytosol. L-Aspartate:2-oxoglutarate aminotransferase (EC 2.6.1.1), encoded by HFBJIN_21080 or HFBJIN_22180.
- 2-Oxoglutarate + L-Phenylalanine ⇌ L-Glutamate + Phenylpyruvate in the cytosol. L-Phenylalanine:2-oxoglutarate aminotransferase (EC 2.6.1.1, 2.6.1.57, 2.6.1.27), encoded by HFBJIN_21080 or HFBJIN_22180.
- 2-Oxoglutarate + L-Tyrosine ⇌ L-Glutamate + p-hydroxyphenylpyruvate in the cytosol. L-Tyrosine:2-oxoglutarate aminotransferase (EC 2.6.1.1), encoded by HFBJIN_21080 or HFBJIN_22180.
- 2-Oxoglutarate + L-Cysteine ⇌ L-Glutamate + Mercaptopyruvate in the cytosol. L-Cysteine:2-oxoglutarate aminotransferase (EC 2.6.1.1), encoded by HFBJIN_21080 or HFBJIN_22180.
- 2-Oxoglutarate + L-Cysteate ⇌ L-Glutamate + 3-Sulfopyruvate in the cytosol. L-Cysteate:2-oxoglutarate aminotransferase (EC 2.6.1.1), encoded by HFBJIN_21080 or HFBJIN_22180.
- 2-Oxoglutarate + 3-Sulfinoalanine ⇌ L-Glutamate + 3-Sulfinopyruvate in the cytosol. 3-Sulfino-L-alanine:2-oxoglutarate aminotransferase (EC 2.6.1.1), encoded by HFBJIN_21080 or HFBJIN_22180.
- 2-Oxoglutarate + (2S,4R)-2-amino-4-hydroxypentanedioate ⇌ L-Glutamate + (2R)-2-hydroxy-4-oxopentanedioate in the cytosol. L-erythro-4-Hydroxyglutamate:2-oxoglutarate aminotransferase (EC 2.6.1.1), encoded by HFBJIN_21080 or HFBJIN_22180.
- L-Malate ⇌ H2O + Fumarate in the cytosol. (S)-malate hydro-lyase (fumarate-forming) (EC 4.2.1.2), encoded by HFBJIN_12180 or HFBJIN_16740 or HFBJIN_16900.